A KEGG organism pathway
Organism: Massilia oculi (Prokaryotes > Bacteria > Betaproteobacteria > Massilia) (part 1 of 8)
The steps and any description are KEGG's general ones. This genome's genes are matched to them by orthology.

Reaction sequence 1:
1) Acetyl-[acyl-carrier protein] + Malonyl-[acyl-carrier protein] <=> Acetoacetyl-[acp]. Acetyl-[acyl-carrier protein] + Malonyl-[acyl-carrier protein] <=> Acetoacetyl-[acp] + CO2 + Acyl-carrier protein (R04355, EC 2.3.1.179). Catalysed by 3-oxoacyl-[acyl-carrier-protein] synthase II: fabF (DIR46_22625).
2) Acetoacetyl-[acp] <=> (3R)-3-Hydroxybutanoyl-[acyl-carrier protein]. (3R)-3-Hydroxybutanoyl-[acyl-carrier protein] + NADP+ <=> Acetoacetyl-[acp] + NADPH + H+ (R04533, EC 1.1.1.100). Catalysed by 3-oxoacyl-[acyl-carrier protein] reductase: DIR46_01070, DIR46_09125, DIR46_14850, fabG (DIR46_22615).
3) (3R)-3-Hydroxybutanoyl-[acyl-carrier protein] <=> But-2-enoyl-[acyl-carrier protein]. (3R)-3-Hydroxybutanoyl-[acyl-carrier protein] <=> But-2-enoyl-[acyl-carrier protein] + H2O (R04428, EC 4.2.1.59). Catalysed by 3-hydroxyacyl-[acyl-carrier-protein] dehydratase: fabZ (DIR46_24455).
4) But-2-enoyl-[acyl-carrier protein] <=> Butyryl-[acp]. Butyryl-[acp] + NAD+ <=> But-2-enoyl-[acyl-carrier protein] + NADH + H+ (R04429, EC 1.3.1.9). Catalysed by enoyl-[acyl-carrier protein] reductase I: DIR46_04145, DIR46_22195. Alternatively: Butyryl-[acp] + NADP+ <=> But-2-enoyl-[acyl-carrier protein] + NADPH + H+ (R04430, EC 1.3.1.10). Catalysed by enoyl-[acyl-carrier protein] reductase I: DIR46_04145, DIR46_22195.
5) Butyryl-[acp] + Malonyl-[acyl-carrier protein] <=> 3-Oxohexanoyl-[acp]. Butyryl-[acp] + Malonyl-[acyl-carrier protein] <=> 3-Oxohexanoyl-[acp] + CO2 + Acyl-carrier protein (R04952, EC 2.3.1.179). Catalysed by 3-oxoacyl-[acyl-carrier-protein] synthase II: fabF.
6) 3-Oxohexanoyl-[acp] <=> (3R)-3-Hydroxyhexanoyl-[acyl-carrier protein]. (3R)-3-Hydroxyhexanoyl-[acyl-carrier protein] + NADP+ <=> 3-Oxohexanoyl-[acp] + NADPH + H+ (R04953, EC 1.1.1.100). Catalysed by 3-oxoacyl-[acyl-carrier protein] reductase: DIR46_01070, DIR46_09125, DIR46_14850, fabG.
7) (3R)-3-Hydroxyhexanoyl-[acyl-carrier protein] <=> trans-Hex-2-enoyl-[acp]. (3R)-3-Hydroxyhexanoyl-[acyl-carrier protein] <=> trans-Hex-2-enoyl-[acp] + H2O (R04954, EC 4.2.1.59). Catalysed by 3-hydroxyacyl-[acyl-carrier-protein] dehydratase: fabZ.
8) trans-Hex-2-enoyl-[acp] <=> Hexanoyl-[acp]. Hexanoyl-[acp] + NAD+ <=> trans-Hex-2-enoyl-[acp] + NADH + H+ (R04955, EC 1.3.1.9). Catalysed by enoyl-[acyl-carrier protein] reductase I: DIR46_04145, DIR46_22195. Alternatively: Hexanoyl-[acp] + NADP+ <=> trans-Hex-2-enoyl-[acp] + NADPH + H+ (R04956, EC 1.3.1.10). Catalysed by enoyl-[acyl-carrier protein] reductase I: DIR46_04145, DIR46_22195.
9) Hexanoyl-[acp] + Malonyl-[acyl-carrier protein] <=> 3-Oxooctanoyl-[acp]. Hexanoyl-[acp] + Malonyl-[acyl-carrier protein] <=> 3-Oxooctanoyl-[acp] + CO2 + Acyl-carrier protein (R04957, EC 2.3.1.179). Catalysed by 3-oxoacyl-[acyl-carrier-protein] synthase II: fabF.
10) 3-Oxooctanoyl-[acp] <=> (3R)-3-Hydroxyoctanoyl-[acyl-carrier protein]. (3R)-3-Hydroxyoctanoyl-[acyl-carrier protein] + NADP+ <=> 3-Oxooctanoyl-[acp] + NADPH + H+ (R04536, EC 1.1.1.100). Catalysed by 3-oxoacyl-[acyl-carrier protein] reductase: DIR46_01070, DIR46_09125, DIR46_14850, fabG.
11) (3R)-3-Hydroxyoctanoyl-[acyl-carrier protein] <=> trans-Oct-2-enoyl-[acp]. (3R)-3-Hydroxyoctanoyl-[acyl-carrier protein] <=> trans-Oct-2-enoyl-[acp] + H2O (R04537, EC 4.2.1.59). Catalysed by 3-hydroxyacyl-[acyl-carrier-protein] dehydratase: fabZ.
12) trans-Oct-2-enoyl-[acp] <=> Octanoyl-[acp]. Octanoyl-[acp] + NAD+ <=> trans-Oct-2-enoyl-[acp] + NADH + H+ (R04958, EC 1.3.1.9). Catalysed by enoyl-[acyl-carrier protein] reductase I: DIR46_04145, DIR46_22195. Alternatively: Octanoyl-[acp] + NADP+ <=> trans-Oct-2-enoyl-[acp] + NADPH + H+ (R04959, EC 1.3.1.10). Catalysed by enoyl-[acyl-carrier protein] reductase I: DIR46_04145, DIR46_22195.
13) Octanoyl-[acp] + Malonyl-[acyl-carrier protein] <=> 3-Oxodecanoyl-[acp]. Octanoyl-[acp] + Malonyl-[acyl-carrier protein] <=> 3-Oxodecanoyl-[acp] + CO2 + Acyl-carrier protein (R04960, EC 2.3.1.179). Catalysed by 3-oxoacyl-[acyl-carrier-protein] synthase II: fabF.
14) 3-Oxodecanoyl-[acp] <=> (3R)-3-Hydroxydecanoyl-[acyl-carrier protein]. (3R)-3-Hydroxydecanoyl-[acyl-carrier protein] + NADP+ <=> 3-Oxodecanoyl-[acp] + NADPH (R04534, EC 1.1.1.100). Catalysed by 3-oxoacyl-[acyl-carrier protein] reductase: DIR46_01070, DIR46_09125, DIR46_14850, fabG.
15) (3R)-3-Hydroxydecanoyl-[acyl-carrier protein] <=> trans-Dec-2-enoyl-[acp]. (3R)-3-Hydroxydecanoyl-[acyl-carrier protein] <=> trans-Dec-2-enoyl-[acp] + H2O (R04535, EC 4.2.1.59). Catalysed by 3-hydroxyacyl-[acyl-carrier-protein] dehydratase: fabZ.
16) trans-Dec-2-enoyl-[acp] <=> Decanoyl-[acp]. Decanoyl-[acp] + NAD+ <=> trans-Dec-2-enoyl-[acp] + NADH + H+ (R04961, EC 1.3.1.9). Catalysed by enoyl-[acyl-carrier protein] reductase I: DIR46_04145, DIR46_22195. Alternatively: Decanoyl-[acp] + NADP+ <=> trans-Dec-2-enoyl-[acp] + NADPH + H+ (R04962, EC 1.3.1.10). Catalysed by enoyl-[acyl-carrier protein] reductase I: DIR46_04145, DIR46_22195.
17) Decanoyl-[acp] + Malonyl-[acyl-carrier protein] <=> 3-Oxododecanoyl-[acp]. Decanoyl-[acp] + Malonyl-[acyl-carrier protein] <=> 3-Oxododecanoyl-[acp] + CO2 + Acyl-carrier protein (R04963, EC 2.3.1.179). Catalysed by 3-oxoacyl-[acyl-carrier-protein] synthase II: fabF.
18) 3-Oxododecanoyl-[acp] <=> (3R)-3-Hydroxydodecanoyl-[acyl-carrier protein]. (3R)-3-Hydroxydodecanoyl-[acyl-carrier protein] + NADP+ <=> 3-Oxododecanoyl-[acp] + NADPH + H+ (R04964, EC 1.1.1.100). Catalysed by 3-oxoacyl-[acyl-carrier protein] reductase: DIR46_01070, DIR46_09125, DIR46_14850, fabG.
19) (3R)-3-Hydroxydodecanoyl-[acyl-carrier protein] <=> trans-Dodec-2-enoyl-[acp]. (3R)-3-Hydroxydodecanoyl-[acyl-carrier protein] <=> trans-Dodec-2-enoyl-[acp] + H2O (R04965, EC 4.2.1.59). Catalysed by 3-hydroxyacyl-[acyl-carrier-protein] dehydratase: fabZ.
20) trans-Dodec-2-enoyl-[acp] <=> Dodecanoyl-[acyl-carrier protein]. Dodecanoyl-[acyl-carrier protein] + NAD+ <=> trans-Dodec-2-enoyl-[acp] + NADH + H+ (R04724, EC 1.3.1.9). Catalysed by enoyl-[acyl-carrier protein] reductase I: DIR46_04145, DIR46_22195. Alternatively: Dodecanoyl-[acyl-carrier protein] + NADP+ <=> trans-Dodec-2-enoyl-[acp] + NADPH + H+ (R04725, EC 1.3.1.10). Catalysed by enoyl-[acyl-carrier protein] reductase I: DIR46_04145, DIR46_22195.
21) Dodecanoyl-[acyl-carrier protein] + Malonyl-[acyl-carrier protein] <=> 3-Oxotetradecanoyl-[acp]. Dodecanoyl-[acyl-carrier protein] + Malonyl-[acyl-carrier protein] <=> 3-Oxotetradecanoyl-[acp] + CO2 + Acyl-carrier protein (R04726, EC 2.3.1.179). Catalysed by 3-oxoacyl-[acyl-carrier-protein] synthase II: fabF.
22) 3-Oxotetradecanoyl-[acp] <=> (3R)-3-Hydroxytetradecanoyl-[acyl-carrier protein]. (3R)-3-Hydroxytetradecanoyl-[acyl-carrier protein] + NADP+ <=> 3-Oxotetradecanoyl-[acp] + NADPH + H+ (R04566, EC 1.1.1.100). Catalysed by 3-oxoacyl-[acyl-carrier protein] reductase: DIR46_01070, DIR46_09125, DIR46_14850, fabG.
23) (3R)-3-Hydroxytetradecanoyl-[acyl-carrier protein] <=> trans-Tetradec-2-enoyl-[acp]. (3R)-3-Hydroxytetradecanoyl-[acyl-carrier protein] <=> trans-Tetradec-2-enoyl-[acp] + H2O (R04568, EC 4.2.1.59). Catalysed by 3-hydroxyacyl-[acyl-carrier-protein] dehydratase: fabZ.
24) trans-Tetradec-2-enoyl-[acp] <=> Tetradecanoyl-[acp]. Tetradecanoyl-[acp] + NAD+ <=> trans-Tetradec-2-enoyl-[acp] + NADH + H+ (R04966, EC 1.3.1.9). Catalysed by enoyl-[acyl-carrier protein] reductase I: DIR46_04145, DIR46_22195. Alternatively: Tetradecanoyl-[acp] + NADP+ <=> trans-Tetradec-2-enoyl-[acp] + NADPH + H+ (R04967, EC 1.3.1.10). Catalysed by enoyl-[acyl-carrier protein] reductase I: DIR46_04145, DIR46_22195.
25) Tetradecanoyl-[acp] + Malonyl-[acyl-carrier protein] <=> 3-Oxohexadecanoyl-[acp]. Tetradecanoyl-[acp] + Malonyl-[acyl-carrier protein] <=> 3-Oxohexadecanoyl-[acp] + CO2 + Acyl-carrier protein (R04968, EC 2.3.1.179). Catalysed by 3-oxoacyl-[acyl-carrier-protein] synthase II: fabF.
26) 3-Oxohexadecanoyl-[acp] <=> (3R)-3-Hydroxypalmitoyl-[acyl-carrier protein]. (3R)-3-Hydroxypalmitoyl-[acyl-carrier protein] + NADP+ <=> 3-Oxohexadecanoyl-[acp] + NADPH + H+ (R04543, EC 1.1.1.100). Catalysed by 3-oxoacyl-[acyl-carrier protein] reductase: DIR46_01070, DIR46_09125, DIR46_14850, fabG.
27) (3R)-3-Hydroxypalmitoyl-[acyl-carrier protein] <=> trans-Hexadec-2-enoyl-[acp]. (3R)-3-Hydroxypalmitoyl-[acyl-carrier protein] <=> trans-Hexadec-2-enoyl-[acp] + H2O (R04544, EC 4.2.1.59). Catalysed by 3-hydroxyacyl-[acyl-carrier-protein] dehydratase: fabZ.
28) trans-Hexadec-2-enoyl-[acp] <=> Hexadecanoyl-[acp]. Hexadecanoyl-[acp] + NAD+ <=> trans-Hexadec-2-enoyl-[acp] + NADH + H+ (R04969, EC 1.3.1.9). Catalysed by enoyl-[acyl-carrier protein] reductase I: DIR46_04145, DIR46_22195. Alternatively: Hexadecanoyl-[acp] + NADP+ <=> trans-Hexadec-2-enoyl-[acp] + NADPH + H+ (R04970, EC 1.3.1.10). Catalysed by enoyl-[acyl-carrier protein] reductase I: DIR46_04145, DIR46_22195.

Reaction sequence 2:
1) Acetyl-CoA + Oxaloacetate <=> Citrate. Citrate + CoA <=> Acetyl-CoA + H2O + Oxaloacetate (R00351, EC 2.3.3.1, 2.3.3.5). Catalysed by citrate synthase: gltA (DIR46_20740); 2-methylcitrate synthase: DIR46_05405.
2) Citrate <=> Isocitrate. Citrate <=> cis-Aconitate + H2O (R01325, EC 4.2.1.3). Catalysed by aconitate hydratase: acnA (DIR46_20690). Then: Isocitrate <=> cis-Aconitate + H2O (R01900, EC 4.2.1.3). Catalysed by aconitate hydratase: acnA. Alternatively: Citrate <=> Isocitrate (R01324, EC 4.2.1.3). Catalysed by aconitate hydratase: acnA.
3) Isocitrate <=> 2-Oxoglutarate. Isocitrate + NADP+ <=> Oxalosuccinate + NADPH + H+ (R01899, EC 1.1.1.42). Catalysed by isocitrate dehydrogenase: DIR46_05490, DIR46_05520. Then: Oxalosuccinate <=> 2-Oxoglutarate + CO2 (R00268, EC 1.1.1.42). Catalysed by isocitrate dehydrogenase: DIR46_05490, DIR46_05520. Alternatively: Isocitrate + NADP+ <=> 2-Oxoglutarate + CO2 + NADPH + H+ (R00267, EC 1.1.1.42). Catalysed by isocitrate dehydrogenase: DIR46_05490, DIR46_05520.
4) 2-Oxoglutarate + Enzyme N6-(lipoyl)lysine => [Dihydrolipoyllysine-residue succinyltransferase] S-succinyldihydrolipoyllysine. 2-Oxoglutarate + Thiamin diphosphate <=> 3-Carboxy-1-hydroxypropyl-ThPP + CO2 (R00621, EC 1.2.4.2). Catalysed by 2-oxoglutarate dehydrogenase E1 component: sucA (DIR46_20845). Then: 3-Carboxy-1-hydroxypropyl-ThPP + Enzyme N6-(lipoyl)lysine <=> [Dihydrolipoyllysine-residue succinyltransferase] S-succinyldihydrolipoyllysine + Thiamin diphosphate (R03316, EC 1.2.4.2). Catalysed by 2-oxoglutarate dehydrogenase E1 component: sucA. Alternatively: 2-Oxoglutarate + Enzyme N6-(lipoyl)lysine <=> [Dihydrolipoyllysine-residue succinyltransferase] S-succinyldihydrolipoyllysine + CO2 (R01700, EC 1.2.4.2). Catalysed by 2-oxoglutarate dehydrogenase E1 component: sucA.
5) [Dihydrolipoyllysine-residue succinyltransferase] S-succinyldihydrolipoyllysine => Succinyl-CoA + Enzyme N6-(dihydrolipoyl)lysine. Succinyl-CoA + Enzyme N6-(dihydrolipoyl)lysine <=> CoA + [Dihydrolipoyllysine-residue succinyltransferase] S-succinyldihydrolipoyllysine (R02570, EC 2.3.1.61). Catalysed by 2-oxoglutarate dehydrogenase E2 component (dihydrolipoamide succinyltransferase): DIR46_20850.
6) Enzyme N6-(dihydrolipoyl)lysine <=> Enzyme N6-(lipoyl)lysine. Enzyme N6-(dihydrolipoyl)lysine + NAD+ <=> Enzyme N6-(lipoyl)lysine + NADH + H+ (R07618, EC 1.8.1.4). Catalysed by dihydrolipoyl dehydrogenase: lpdA (DIR46_00440), DIR46_14475, lpdA (DIR46_18630), lpdA (DIR46_20860), lpdA (DIR46_25620).
7) Succinyl-CoA <=> Succinate. ATP + Succinate + CoA <=> ADP + Orthophosphate + Succinyl-CoA (R00405, EC 6.2.1.5). Catalysed by succinyl-CoA synthetase alpha subunit: DIR46_16100; succinyl-CoA synthetase beta subunit: DIR46_16095. Alternatively: Succinyl-CoA + Acetate <=> Acetyl-CoA + Succinate (R10343, EC 2.8.3.18). Catalysed by succinyl-CoA:acetate CoA-transferase: DIR46_09605.
8) Succinate <=> Fumarate. Quinone + Succinate <=> Hydroquinone + Fumarate (R02164, EC 1.3.5.1). Catalysed by succinate dehydrogenase flavoprotein subunit: DIR46_20725; succinate dehydrogenase iron-sulfur subunit: sdhB (DIR46_20730); succinate dehydrogenase cytochrome b subunit: sdhC (DIR46_20715); succinate dehydrogenase membrane anchor subunit: sdhD (DIR46_20720).
9) Fumarate <=> (S)-Malate. (S)-Malate <=> Fumarate + H2O (R01082, EC 4.2.1.2). Catalysed by fumarate hydratase, class I: DIR46_07035; fumarate hydratase, class II: fumC (DIR46_06295).
10) (S)-Malate <=> Oxaloacetate. (S)-Malate + NAD+ <=> Oxaloacetate + NADH + H+ (R00342, EC 1.1.1.37). Catalysed by malate dehydrogenase: DIR46_20705. Alternatively: (S)-Malate + Quinone <=> Oxaloacetate + Hydroquinone (R00361, EC 1.1.5.4). Catalysed by malate dehydrogenase (quinone): mqo (DIR46_13765).

Reaction sequence 3 (genes listed for only part of it):
1) GTP <=> Formamidopyrimidine nucleoside triphosphate. GTP + H2O <=> Formamidopyrimidine nucleoside triphosphate (R00428, EC 3.5.4.16). Catalysed by GTP cyclohydrolase IA: folE (DIR46_14815).
2) Formamidopyrimidine nucleoside triphosphate <=> 2,5-Diaminopyrimidine nucleoside triphosphate. Formamidopyrimidine nucleoside triphosphate + H2O <=> 2,5-Diaminopyrimidine nucleoside triphosphate + Formate (R05046, EC 3.5.4.16). Catalysed by GTP cyclohydrolase IA: folE.
3) 2,5-Diaminopyrimidine nucleoside triphosphate <=> 2,5-Diamino-6-(5'-triphosphoryl-3',4'-trihydroxy-2'-oxopentyl)-amino-4-oxopyrimidine (R05048, EC 3.5.4.16). Catalysed by GTP cyclohydrolase IA: folE.
4) 2,5-Diamino-6-(5'-triphosphoryl-3',4'-trihydroxy-2'-oxopentyl)-amino-4-oxopyrimidine <=> 7,8-Dihydroneopterin 3'-triphosphate. 7,8-Dihydroneopterin 3'-triphosphate + H2O <=> 2,5-Diamino-6-(5'-triphosphoryl-3',4'-trihydroxy-2'-oxopentyl)-amino-4-oxopyrimidine (R04639, EC 3.5.4.16). Catalysed by GTP cyclohydrolase IA: folE.
5) 7,8-Dihydroneopterin 3'-triphosphate <=> Dihydroneopterin phosphate. 7,8-Dihydroneopterin 3'-triphosphate + H2O <=> Dihydroneopterin phosphate + Diphosphate (R04638, EC 3.6.1.67). Catalysed by dihydroneopterin triphosphate diphosphatase: DIR46_11360.
6) Dihydroneopterin phosphate <=> 7,8-Dihydroneopterin. Reaction R04621. No gene is listed for this step.
  Alternative to steps 5-6: 7,8-Dihydroneopterin 3'-triphosphate <=> 7,8-Dihydroneopterin. 7,8-Dihydroneopterin 3'-triphosphate + 3 H2O <=> 7,8-Dihydroneopterin + 3 Orthophosphate (R04620, EC 3.1.3.1). Catalysed by alkaline phosphatase: DIR46_17005, DIR46_17010; alkaline phosphatase D: DIR46_25370.
7) 7,8-Dihydroneopterin <=> 6-(Hydroxymethyl)-7,8-dihydropterin. 7,8-Dihydroneopterin <=> Glycolaldehyde + 6-(Hydroxymethyl)-7,8-dihydropterin (R03504, EC 4.1.2.25). Catalysed by 7,8-dihydroneopterin aldolase/epimerase/oxygenase: DIR46_12400.
8) 6-(Hydroxymethyl)-7,8-dihydropterin <=> 6-Hydroxymethyl-7,8-dihydropterin diphosphate. ATP + 6-(Hydroxymethyl)-7,8-dihydropterin <=> AMP + 6-Hydroxymethyl-7,8-dihydropterin diphosphate (R03503, EC 2.7.6.3). Catalysed by 2-amino-4-hydroxy-6-hydroxymethyldihydropteridine diphosphokinase: folK (DIR46_16035).
9) From the product of step 7: 6-(Hydroxymethyl)-7,8-dihydropterin <=> Dihydropteroate. 6-(Hydroxymethyl)-7,8-dihydropterin + 4-Aminobenzoate <=> Dihydropteroate + H2O (R03066, EC 2.5.1.15). Catalysed by dihydropteroate synthase: folP (DIR46_03640).
10) From the product of step 8: 6-Hydroxymethyl-7,8-dihydropterin diphosphate <=> Dihydropteroate. 6-Hydroxymethyl-7,8-dihydropterin diphosphate + 4-Aminobenzoate <=> Diphosphate + Dihydropteroate (R03067, EC 2.5.1.15). Catalysed by dihydropteroate synthase: folP.
11) Dihydropteroate <=> Dihydrofolate. ATP + Dihydropteroate + L-Glutamate <=> ADP + Orthophosphate + Dihydrofolate (R02237, EC 6.3.2.12, 6.3.2.17). Catalysed by dihydrofolate synthase / folylpolyglutamate synthase: DIR46_20445.
12) Dihydrofolate <=> Tetrahydrofolate. Tetrahydrofolate + NAD+ <=> Dihydrofolate + NADH + H+ (R00936, EC 1.5.1.3). Catalysed by dihydrofolate reductase: DIR46_01515. Alternatively: Tetrahydrofolate + NADP+ <=> Dihydrofolate + NADPH + H+ (R00939, EC 1.5.1.3). Catalysed by dihydrofolate reductase: DIR46_01515.

Reaction sequence 4:
1) 5-Phospho-alpha-D-ribose 1-diphosphate + L-Glutamine <=> 5-Phosphoribosylamine. 5-Phosphoribosylamine + Diphosphate + L-Glutamate <=> L-Glutamine + 5-Phospho-alpha-D-ribose 1-diphosphate + H2O (R01072, EC 2.4.2.14). Catalysed by amidophosphoribosyltransferase: DIR46_20460.
2) 5-Phosphoribosylamine <=> 5'-Phosphoribosylglycinamide. ATP + 5-Phosphoribosylamine + Glycine <=> ADP + Orthophosphate + 5'-Phosphoribosylglycinamide (R04144, EC 6.3.4.13). Catalysed by phosphoribosylamine---glycine ligase: DIR46_17945.
3) 5'-Phosphoribosylglycinamide <=> 5'-Phosphoribosyl-N-formylglycinamide. 10-Formyltetrahydrofolate + 5'-Phosphoribosylglycinamide <=> Tetrahydrofolate + 5'-Phosphoribosyl-N-formylglycinamide (R04325, EC 2.1.2.2). Catalysed by phosphoribosylglycinamide formyltransferase 1: DIR46_18810. Alternatively: Formate + ATP + 5'-Phosphoribosylglycinamide <=> ADP + Orthophosphate + 5'-Phosphoribosyl-N-formylglycinamide (R06974, EC 6.3.1.21). Catalysed by phosphoribosylglycinamide formyltransferase 2: DIR46_21060.
4) 5'-Phosphoribosyl-N-formylglycinamide <=> 2-(Formamido)-N1-(5'-phosphoribosyl)acetamidine. ATP + 5'-Phosphoribosyl-N-formylglycinamide + L-Glutamine + H2O <=> ADP + Orthophosphate + 2-(Formamido)-N1-(5'-phosphoribosyl)acetamidine + L-Glutamate (R04463, EC 6.3.5.3). Catalysed by phosphoribosylformylglycinamidine synthase: DIR46_01050.
5) 2-(Formamido)-N1-(5'-phosphoribosyl)acetamidine <=> Aminoimidazole ribotide. ATP + 2-(Formamido)-N1-(5'-phosphoribosyl)acetamidine <=> ADP + Orthophosphate + Aminoimidazole ribotide (R04208, EC 6.3.3.1). Catalysed by phosphoribosylformylglycinamidine cyclo-ligase: DIR46_16055.
6) Aminoimidazole ribotide <=> 5-Carboxyamino-1-(5-phospho-D-ribosyl)imidazole. ATP + Aminoimidazole ribotide + HCO3- <=> ADP + Orthophosphate + 5-Carboxyamino-1-(5-phospho-D-ribosyl)imidazole (R07404, EC 6.3.4.18). Catalysed by 5-(carboxyamino)imidazole ribonucleotide synthase: DIR46_16205.
7) 5-Carboxyamino-1-(5-phospho-D-ribosyl)imidazole <=> 1-(5-Phospho-D-ribosyl)-5-amino-4-imidazolecarboxylate (R07405, EC 5.4.99.18). Catalysed by 5-(carboxyamino)imidazole ribonucleotide mutase: purE (DIR46_16200).
8) 1-(5-Phospho-D-ribosyl)-5-amino-4-imidazolecarboxylate <=> 1-(5'-Phosphoribosyl)-5-amino-4-(N-succinocarboxamide)-imidazole. ATP + 1-(5-Phospho-D-ribosyl)-5-amino-4-imidazolecarboxylate + L-Aspartate <=> ADP + Orthophosphate + 1-(5'-Phosphoribosyl)-5-amino-4-(N-succinocarboxamide)-imidazole (R04591, EC 6.3.2.6). Catalysed by phosphoribosylaminoimidazole-succinocarboxamide synthase: DIR46_16195.
9) 1-(5'-Phosphoribosyl)-5-amino-4-(N-succinocarboxamide)-imidazole <=> 1-(5'-Phosphoribosyl)-5-amino-4-imidazolecarboxamide. 1-(5'-Phosphoribosyl)-5-amino-4-(N-succinocarboxamide)-imidazole <=> Fumarate + 1-(5'-Phosphoribosyl)-5-amino-4-imidazolecarboxamide (R04559, EC 4.3.2.2). Catalysed by adenylosuccinate lyase: DIR46_15460.
10) 1-(5'-Phosphoribosyl)-5-amino-4-imidazolecarboxamide <=> 1-(5'-Phosphoribosyl)-5-formamido-4-imidazolecarboxamide. 10-Formyltetrahydrofolate + 1-(5'-Phosphoribosyl)-5-amino-4-imidazolecarboxamide <=> Tetrahydrofolate + 1-(5'-Phosphoribosyl)-5-formamido-4-imidazolecarboxamide (R04560, EC 2.1.2.3). Catalysed by phosphoribosylaminoimidazolecarboxamide formyltransferase / IMP cyclohydrolase: purH (DIR46_09750).
11) 1-(5'-Phosphoribosyl)-5-formamido-4-imidazolecarboxamide <=> IMP. IMP + H2O <=> 1-(5'-Phosphoribosyl)-5-formamido-4-imidazolecarboxamide (R01127, EC 3.5.4.10). Catalysed by phosphoribosylaminoimidazolecarboxamide formyltransferase / IMP cyclohydrolase: purH.

Reaction sequence 5:
1) Pyruvate <=> (S)-2-Acetolactate. (S)-2-Acetolactate + CO2 <=> 2 Pyruvate (R00226, EC 2.2.1.6). Catalysed by acetolactate synthase I/II/III large subunit: DIR46_09065, DIR46_21335, ilvB (DIR46_23140); acetolactate synthase I/III small subunit: DIR46_21340.
2) (S)-2-Acetolactate <=> 3-Hydroxy-3-methyl-2-oxobutanoic acid (R05071, EC 1.1.1.86). Catalysed by ketol-acid reductoisomerase: DIR46_21345.
3) 3-Hydroxy-3-methyl-2-oxobutanoic acid => (R)-2,3-Dihydroxy-3-methylbutanoate. (R)-2,3-Dihydroxy-3-methylbutanoate + NADP+ <=> 3-Hydroxy-3-methyl-2-oxobutanoic acid + NADPH + H+ (R04440, EC 1.1.1.86). Catalysed by ketol-acid reductoisomerase: DIR46_21345.
  Alternative to steps 2-3: (S)-2-Acetolactate => (R)-2,3-Dihydroxy-3-methylbutanoate. (R)-2,3-Dihydroxy-3-methylbutanoate + NADP+ <=> (S)-2-Acetolactate + NADPH + H+ (R04439, EC 1.1.1.86). Catalysed by ketol-acid reductoisomerase: DIR46_21345.
4) (R)-2,3-Dihydroxy-3-methylbutanoate <=> 3-Methyl-2-oxobutanoic acid. (R)-2,3-Dihydroxy-3-methylbutanoate <=> 3-Methyl-2-oxobutanoic acid + H2O (R04441, EC 4.2.1.9). Catalysed by dihydroxy-acid dehydratase: DIR46_22335.
5) 3-Methyl-2-oxobutanoic acid <=> L-Valine. L-Valine + 2-Oxoglutarate <=> 3-Methyl-2-oxobutanoic acid + L-Glutamate (R01214, EC 2.6.1.42). Catalysed by branched-chain amino acid aminotransferase: DIR46_04695.
6) New starting compound: 2-Oxobutanoate <=> (S)-2-Aceto-2-hydroxybutanoate. Pyruvate + 2-Oxobutanoate <=> (S)-2-Aceto-2-hydroxybutanoate + CO2 (R08648, EC 2.2.1.6). Catalysed by acetolactate synthase I/II/III large subunit: DIR46_09065, DIR46_21335, ilvB; acetolactate synthase I/III small subunit: DIR46_21340.
7) (S)-2-Aceto-2-hydroxybutanoate <=> (R)-3-Hydroxy-3-methyl-2-oxopentanoate (R05069, EC 1.1.1.86). Catalysed by ketol-acid reductoisomerase: DIR46_21345.
8) (R)-3-Hydroxy-3-methyl-2-oxopentanoate => (R)-2,3-Dihydroxy-3-methylpentanoate. (R)-2,3-Dihydroxy-3-methylpentanoate + NADP+ <=> (R)-3-Hydroxy-3-methyl-2-oxopentanoate + NADPH + H+ (R05068, EC 1.1.1.86). Catalysed by ketol-acid reductoisomerase: DIR46_21345.
9) (R)-2,3-Dihydroxy-3-methylpentanoate <=> (S)-3-Methyl-2-oxopentanoic acid. (R)-2,3-Dihydroxy-3-methylpentanoate <=> (S)-3-Methyl-2-oxopentanoic acid + H2O (R05070, EC 4.2.1.9). Catalysed by dihydroxy-acid dehydratase: DIR46_22335.
10) (S)-3-Methyl-2-oxopentanoic acid <=> L-Isoleucine. L-Isoleucine + 2-Oxoglutarate <=> (S)-3-Methyl-2-oxopentanoic acid + L-Glutamate (R02199, EC 2.6.1.42). Catalysed by branched-chain amino acid aminotransferase: DIR46_04695.

Reaction sequence 6:
1) L-Glutamate <=> L-Glutamyl-tRNA(Glu). tRNA(Glu) + L-Glutamate + ATP <=> L-Glutamyl-tRNA(Glu) + Diphosphate + AMP (R05578, EC 6.1.1.17). Catalysed by glutamyl-tRNA synthetase: DIR46_22270.
2) L-Glutamyl-tRNA(Glu) <=> (S)-4-Amino-5-oxopentanoate. L-Glutamyl-tRNA(Glu) + NADPH + H+ <=> (S)-4-Amino-5-oxopentanoate + tRNA(Glu) + NADP+ (R04109, EC 1.2.1.70). Catalysed by glutamyl-tRNA reductase: DIR46_13325.
3) (S)-4-Amino-5-oxopentanoate <=> 5-Aminolevulinate. 5-Aminolevulinate <=> (S)-4-Amino-5-oxopentanoate (R02272, EC 5.4.3.8). Catalysed by glutamate-1-semialdehyde 2,1-aminomutase: hemL (DIR46_17200).
4) 5-Aminolevulinate <=> Porphobilinogen. 2 5-Aminolevulinate <=> Porphobilinogen + 2 H2O (R00036, EC 4.2.1.24). Catalysed by porphobilinogen synthase: DIR46_11735.
5) Porphobilinogen <=> Hydroxymethylbilane. 4 Porphobilinogen + H2O <=> Hydroxymethylbilane + 4 Ammonia (R00084, EC 2.5.1.61). Catalysed by hydroxymethylbilane synthase: DIR46_04400.
6) Hydroxymethylbilane <=> Uroporphyrinogen III. Hydroxymethylbilane <=> Uroporphyrinogen III + H2O (R03165, EC 4.2.1.75). Catalysed by uroporphyrinogen-III synthase: DIR46_04395.
7) Uroporphyrinogen III <=> Coproporphyrinogen III. Uroporphyrinogen III <=> Coproporphyrinogen III + 4 CO2 (R03197, EC 4.1.1.37). Catalysed by uroporphyrinogen decarboxylase: DIR46_14455.
8) Coproporphyrinogen III <=> Protoporphyrinogen IX. Coproporphyrinogen III + Oxygen <=> Protoporphyrinogen IX + 2 CO2 + 2 H2O (R03220, EC 1.3.3.3). Catalysed by coproporphyrinogen III oxidase: DIR46_17940. Alternatively: Coproporphyrinogen III + 2 S-Adenosyl-L-methionine <=> Protoporphyrinogen IX + 2 CO2 + 2 L-Methionine + 2 5'-Deoxyadenosine (R06895, EC 1.3.98.3). Catalysed by oxygen-independent coproporphyrinogen III oxidase: hemN (DIR46_23440).
9) Protoporphyrinogen IX <=> Protoporphyrin. Protoporphyrinogen IX + 3 Acceptor <=> Protoporphyrin + 3 Reduced acceptor (R12605, EC 1.3.99.-). Catalysed by protoporphyrinogen IX oxidase: DIR46_15660.
10) Protoporphyrin <=> Heme. Protoporphyrin + Fe2+ <=> Heme + 2 H+ (R00310, EC 4.98.1.1). Catalysed by protoporphyrin/coproporphyrin ferrochelatase: DIR46_15940.

Reaction sequence 7:
1) 5-Phospho-alpha-D-ribose 1-diphosphate <=> 1-(5-Phospho-D-ribosyl)-ATP. 1-(5-Phospho-D-ribosyl)-ATP + Diphosphate <=> ATP + 5-Phospho-alpha-D-ribose 1-diphosphate (R01071, EC 2.4.2.17). Catalysed by ATP phosphoribosyltransferase: DIR46_14365; ATP phosphoribosyltransferase regulatory subunit: DIR46_21005.
2) 1-(5-Phospho-D-ribosyl)-ATP <=> Phosphoribosyl-AMP. 1-(5-Phospho-D-ribosyl)-ATP + H2O <=> Phosphoribosyl-AMP + Diphosphate (R04035, EC 3.6.1.31). Catalysed by phosphoribosyl-ATP pyrophosphohydrolase: DIR46_14410.
3) Phosphoribosyl-AMP <=> 5-(5-Phospho-D-ribosylaminoformimino)-1-(5-phosphoribosyl)-imidazole-4-carboxamide. Phosphoribosyl-AMP + H2O <=> 5-(5-Phospho-D-ribosylaminoformimino)-1-(5-phosphoribosyl)-imidazole-4-carboxamide (R04037, EC 3.5.4.19). Catalysed by phosphoribosyl-AMP cyclohydrolase: DIR46_14405.
4) 5-(5-Phospho-D-ribosylaminoformimino)-1-(5-phosphoribosyl)-imidazole-4-carboxamide <=> N-(5'-Phospho-D-1'-ribulosylformimino)-5-amino-1-(5''-phospho-D-ribosyl)-4-imidazolecarboxamide (R04640, EC 5.3.1.16). Catalysed by phosphoribosylformimino-5-aminoimidazole carboxamide ribotide isomerase: hisA (DIR46_14395).
5) N-(5'-Phospho-D-1'-ribulosylformimino)-5-amino-1-(5''-phospho-D-ribosyl)-4-imidazolecarboxamide <=> D-erythro-1-(Imidazol-4-yl)glycerol 3-phosphate. N-(5'-Phospho-D-1'-ribulosylformimino)-5-amino-1-(5''-phospho-D-ribosyl)-4-imidazolecarboxamide + L-Glutamine <=> D-erythro-1-(Imidazol-4-yl)glycerol 3-phosphate + 1-(5'-Phosphoribosyl)-5-amino-4-imidazolecarboxamide + L-Glutamate (R04558, EC 4.3.2.10). Catalysed by imidazole glycerol-phosphate synthase subunit HisF: DIR46_14400; imidazole glycerol-phosphate synthase subunit HisH: DIR46_14390.
6) D-erythro-1-(Imidazol-4-yl)glycerol 3-phosphate <=> 3-(Imidazol-4-yl)-2-oxopropyl phosphate. D-erythro-1-(Imidazol-4-yl)glycerol 3-phosphate <=> 3-(Imidazol-4-yl)-2-oxopropyl phosphate + H2O (R03457, EC 4.2.1.19). Catalysed by imidazoleglycerol-phosphate dehydratase: DIR46_14385.
7) 3-(Imidazol-4-yl)-2-oxopropyl phosphate <=> L-Histidinol phosphate. L-Histidinol phosphate + 2-Oxoglutarate <=> 3-(Imidazol-4-yl)-2-oxopropyl phosphate + L-Glutamate (R03243, EC 2.6.1.9). Catalysed by histidinol-phosphate aminotransferase: DIR46_06165, DIR46_14380.
8) L-Histidinol phosphate <=> L-Histidinol. L-Histidinol phosphate + H2O <=> L-Histidinol + Orthophosphate (R03013, EC 3.1.3.15). Catalysed by histidinol-phosphatase: hisN (DIR46_19935).
9) L-Histidinol <=> L-Histidinal. L-Histidinol + NAD+ <=> L-Histidinal + NADH + H+ (R03012, EC 1.1.1.23). Catalysed by histidinol dehydrogenase: hisD (DIR46_14370).
10) L-Histidinal <=> L-Histidine. L-Histidinal + H2O + NAD+ <=> L-Histidine + NADH + H+ (R01163, EC 1.1.1.23). Catalysed by histidinol dehydrogenase: hisD.

Reaction sequence 8:
1) L-Aspartate <=> 4-Phospho-L-aspartate. ATP + L-Aspartate <=> ADP + 4-Phospho-L-aspartate (R00480, EC 2.7.2.4). Catalysed by aspartate kinase: DIR46_03395.
2) 4-Phospho-L-aspartate <=> L-Aspartate 4-semialdehyde. L-Aspartate 4-semialdehyde + Orthophosphate + NADP+ <=> 4-Phospho-L-aspartate + NADPH + H+ (R02291, EC 1.2.1.11). Catalysed by aspartate-semialdehyde dehydrogenase: asd (DIR46_20400).
3) L-Aspartate 4-semialdehyde <=> (2S,4S)-4-Hydroxy-2,3,4,5-tetrahydrodipicolinate. L-Aspartate 4-semialdehyde + Pyruvate <=> (2S,4S)-4-Hydroxy-2,3,4,5-tetrahydrodipicolinate + H2O (R10147, EC 4.3.3.7). Catalysed by 4-hydroxy-tetrahydrodipicolinate synthase: DIR46_20160.
4) (2S,4S)-4-Hydroxy-2,3,4,5-tetrahydrodipicolinate <=> 2,3,4,5-Tetrahydrodipicolinate. 2,3,4,5-Tetrahydrodipicolinate + NAD+ + H2O <=> (2S,4S)-4-Hydroxy-2,3,4,5-tetrahydrodipicolinate + NADH + H+ (R04198, EC 1.17.1.8). Catalysed by 4-hydroxy-tetrahydrodipicolinate reductase: DIR46_15630. Alternatively: 2,3,4,5-Tetrahydrodipicolinate + NADP+ + H2O <=> (2S,4S)-4-Hydroxy-2,3,4,5-tetrahydrodipicolinate + NADPH + H+ (R04199, EC 1.17.1.8). Catalysed by 4-hydroxy-tetrahydrodipicolinate reductase: DIR46_15630.
5) 2,3,4,5-Tetrahydrodipicolinate <=> N-Succinyl-2-L-amino-6-oxoheptanedioate. Succinyl-CoA + 2,3,4,5-Tetrahydrodipicolinate + H2O <=> CoA + N-Succinyl-2-L-amino-6-oxoheptanedioate (R04365, EC 2.3.1.117). Catalysed by 2,3,4,5-tetrahydropyridine-2,6-dicarboxylate N-succinyltransferase: dapD (DIR46_21990).
6) N-Succinyl-2-L-amino-6-oxoheptanedioate <=> N-Succinyl-LL-2,6-diaminoheptanedioate. N-Succinyl-LL-2,6-diaminoheptanedioate + 2-Oxoglutarate <=> N-Succinyl-2-L-amino-6-oxoheptanedioate + L-Glutamate (R04475, EC 2.6.1.17). Catalysed by N-succinyldiaminopimelate aminotransferase: DIR46_21995.
7) N-Succinyl-LL-2,6-diaminoheptanedioate <=> LL-2,6-Diaminoheptanedioate. N-Succinyl-LL-2,6-diaminoheptanedioate + H2O <=> Succinate + LL-2,6-Diaminoheptanedioate (R02734, EC 3.5.1.18). Catalysed by succinyl-diaminopimelate desuccinylase: DIR46_08470, DIR46_21975.
8) LL-2,6-Diaminoheptanedioate <=> meso-2,6-Diaminoheptanedioate (R02735, EC 5.1.1.7). Catalysed by diaminopimelate epimerase: DIR46_12540.
9) meso-2,6-Diaminoheptanedioate <=> L-Lysine. meso-2,6-Diaminoheptanedioate <=> L-Lysine + CO2 (R00451, EC 4.1.1.20). Catalysed by diaminopimelate decarboxylase: lysA (DIR46_11700), DIR46_13125.

This pathway is Metabolic pathways - Massilia oculi.
KEGG pathway mtim01100
Class: Pathway map
